Sulfur cycle - Collinsella aerofaciens
KEGG pathway caer01320
Organism: Collinsella aerofaciens (Prokaryotes > Bacteria > Actinomycetota > Collinsella)
Projected from a reference pathway through KEGG orthologs, so not all of it need apply to this organism.
Class: Pathway map

Sulfur is one of the six most common chemical elements CHNOPS that constitute living organisms. This map shows a biogeochemical cycle of sulfur compounds and how different microorganisms are responsible for chemical transformations under different environments including atmospheric, hydrospheric and lithospheric environments. Details of chemical reactions and responsible enzymes are shown in map00920 for Sulfur metabolism. Here chemical transformations are represented by KEGG modules, including sulfur reduction from elemental sulfur to hydrogen sulfide by sulfur-reducing bacteria and archaea, sulfide oxidation from hydrogen sulfide to elemental sulfur by sulfur-oxidizing phototrophs, sulfur oxidataion from thiosulfate to sulfate by sulfur-oxidizing chemotrophs, dissimilatory sulfate reduction by sulfate-reducing bacteria and archaea, and assimilatory sulfate reduction by both prokaryotes and eukaryotes excluding animals.

## Reactions
* Hydrogen sulfide => L-Cysteine. O-Acetyl-L-serine + Hydrogen sulfide <=> L-Cysteine + Acetate (R00897, EC 2.5.1.47). Catalysed by cysteine synthase: cysK (CSV91_04475).

## Modules complete in this genome
* Cysteine biosynthesis, serine => cysteine (M00021)
